Lactobacillus spicheri strain LP38 (Tjmoutinho/Lactobacillus): Glyoxylate and dicarboxylate metabolism
Organism: Levilactobacillus spicheri
5 reactions and 3 genes.
The model file names no subsystems; reactions are grouped by the subsystem or pathway that their identifiers have in BiGG, VMH, KEGG or MetaCyc, so a group may be only a fragment of its pathway.

reaction | equation | compartment | EC | gene rule | PMID
rxn01280_c: (R)-Glycerate:NAD+ oxidoreductase | NAD + Glycerate ⇌ NADH + H+ + Tartronate semialdehyde | cytosol | 1.1.1.60 | 216463_._3_._peg_._1437 or 216463_._3_._peg_._1437 | -
rxn01281_c: (R)-Glycerate:NADP+ oxidoreductase | NADP + Glycerate ⇌ NADPH + H+ + Tartronate semialdehyde | cytosol | 1.1.1.60 | 216463_._3_._peg_._1437 or 216463_._3_._peg_._1437 | -
rxn00324_c: Glycolate:NADP+ oxidoreductase | NADP + Glycolate ⇌ NADPH + Glyoxalate + H+ | cytosol | 1.1.1.26, 1.1.1.79 | 216463_._3_._peg_._1376 and 216463_._3_._peg_._1376 | -
rxn00512_c: Glycolate:NAD+ oxidoreductase | NAD + Glycolate ⇌ NADH + Glyoxalate + H+ | cytosol | 1.1.1.26, 1.1.1.29, 1.1.99.14 | (216463_._3_._peg_._1376 and 216463_._3_._peg_._1376) or 216463_._3_._peg_._1376 | -
rxn01014_c: hydroxypyruvate carboxy-lyase (glycolaldehyde-forming) | H+ + Hydroxypyruvate ⇌ CO2 + Glycolaldehyde | cytosol | 4.1.1.40 | 216463_._3_._peg_._1846 | -

Genes: 216463_._3_._peg_._1437, 216463_._3_._peg_._1376, 216463_._3_._peg_._1846